One subsystem of ModelinRefCondition_ahcys (SystemsBioinformatics/cbmpy), a genome-scale metabolic model of an organism or community that the file does not name: 23 reactions.
The model file names no subsystems; reactions are grouped by the subsystem or pathway that their identifiers have in BiGG, VMH, KEGG or MetaCyc, so a group may be only a fragment of its pathway.

reaction | equation | compartment | EC | gene rule | PMID
Phosphatidate phosphatase (n-C18_3) | H2O + 1,2-dioctadec-6-9-12-trienoyl-sn-glycerol 3-phosphate -> Phosphate + 1,2-Diacyl-sn-glycerol (dioctadec-6-9-12-trienoyl, n-C18_3) | cytosol | - | - | -
UDPgalactose_1,2-diacylglycerol 3-beta-D-galactosyltransferase (n-C18_3) | UDPgalactose + 1,2-Diacyl-sn-glycerol (dioctadec-6-9-12-trienoyl, n-C18_3) -> H+ + UDP + 1,2-Diacyl-3-beta-D-galactosyl-sn-glycerol (n-C18_3) | cytosol | - | - | -
digalactosyldiacylglycerol synthase (n-C18_3) | UDPgalactose + 1,2-Diacyl-3-beta-D-galactosyl-sn-glycerol (n-C18_3) -> UDP + Digalactosyl-diacylglycerol(n-C18_3) | cytosol | - | - | -
Phosphatidate phosphatase (n-C18_1) | H2O + 1,2-dioctadec-9-enoyl-sn-glycerol 3-phosphate -> Phosphate + 1,2-Diacyl-sn-glycerol (dioctadec-9-enoyl, n-C18_1) | cytosol | - | - | -
UDPgalactose_1,2-diacylglycerol 3-beta-D-galactosyltransferase (n-C18_1) | UDPgalactose + 1,2-Diacyl-sn-glycerol (dioctadec-9-enoyl, n-C18_1) -> H+ + UDP + 1,2-Diacyl-3-beta-D-galactosyl-sn-glycerol (n-C18_1) | cytosol | - | - | -
digalactosyldiacylglycerol synthase (n-C18_1) | UDPgalactose + 1,2-Diacyl-3-beta-D-galactosyl-sn-glycerol (n-C18_1) -> UDP + Digalactosyl-diacylglycerol(n-C18_1) | cytosol | - | - | -
Phosphatidate phosphatase (n-C18_4) | H2O + 1,2-dioctadec-6-9-12-15-tetraenoyl-sn-glycerol 3-phosphate -> Phosphate + 1,2-Diacyl-sn-glycerol (dioctadec-6-9-12-15-tetraenoyl, n-C18_4) | cytosol | - | - | -
UDPgalactose_1,2-diacylglycerol 3-beta-D-galactosyltransferase (n-C18_4) | UDPgalactose + 1,2-Diacyl-sn-glycerol (dioctadec-6-9-12-15-tetraenoyl, n-C18_4) -> H+ + UDP + 1,2-Diacyl-3-beta-D-galactosyl-sn-glycerol (n-C18_4) | cytosol | - | - | -
digalactosyldiacylglycerol synthase (n-C18_4) | UDPgalactose + 1,2-Diacyl-3-beta-D-galactosyl-sn-glycerol (n-C18_4) -> UDP + Digalactosyl-diacylglycerol(n-C18_4) | cytosol | - | - | -
Phosphatidate phosphatase (n-C18_2) | H2O + 1,2-dioctadec-9-12-dienoyl-sn-glycerol 3-phosphate -> Phosphate + 1,2-Diacyl-sn-glycerol (dioctadec-9-12-dienoyl, n-C18_2) | cytosol | - | - | -
UDPgalactose_1,2-diacylglycerol 3-beta-D-galactosyltransferase (n-C18_2) | UDPgalactose + 1,2-Diacyl-sn-glycerol (dioctadec-9-12-dienoyl, n-C18_2) -> H+ + UDP + 1,2-Diacyl-3-beta-D-galactosyl-sn-glycerol (n-C18_2) | cytosol | - | - | -
digalactosyldiacylglycerol synthase (n-C18_2) | UDPgalactose + 1,2-Diacyl-3-beta-D-galactosyl-sn-glycerol (n-C18_2) -> UDP + Digalactosyl-diacylglycerol(n-C18_2) | cytosol | - | - | -
UDPgalactose_1,2-diacylglycerol 3-beta-D-galactosyltransferase (n-C16_0) | UDPgalactose + 1,2-Diacyl-sn-glycerol (dihexadecanoyl, n-C16_0) -> H+ + 1,2-Diacyl-3-beta-D-galactosyl-sn-glycerol (n-C16) + UDP | cytosol | - | - | -
digalactosyldiacylglycerol synthase (n-C16_0) | UDPgalactose + 1,2-Diacyl-3-beta-D-galactosyl-sn-glycerol (n-C16) -> Digalactosyl-diacylglycerol(n-C16) + UDP | cytosol | - | - | -
UDPgalactose_1,2-diacylglycerol 3-beta-D-galactosyltransferase (n-C16_1) | UDPgalactose + 1,2-Diacyl-sn-glycerol (dihexadec-9-enoyl, n-C16_1) -> H+ + UDP + 1,2-Diacyl-3-beta-D-galactosyl-sn-glycerol (n-C16_1) | cytosol | - | - | -
digalactosyldiacylglycerol synthase (n-C16_1) | UDPgalactose + 1,2-Diacyl-3-beta-D-galactosyl-sn-glycerol (n-C16_1) -> UDP + Digalactosyl-diacylglycerol(n-C16_1) | cytosol | - | - | -
UDPgalactose_1,2-diacylglycerol 3-beta-D-galactosyltransferase (n-C18_1) | UDPgalactose + 1,2-Diacyl-sn-glycerol (dioctadec-11-enoyl, n-C18_1) -> H+ + UDP + 1,2-Diacyl-3-beta-D-galactosyl-sn-glycerol (n-C18_1) | cytosol | - | - | -
digalactosyldiacylglycerol synthase (n-C18_1) | UDPgalactose + 1,2-Diacyl-3-beta-D-galactosyl-sn-glycerol (n-C18_1) -> UDP + Digalactosyl-diacylglycerol(n-C18_1) | cytosol | - | - | -
UDPgalactose_1,2-diacylglycerol 3-beta-D-galactosyltransferase (n-C18_0) | UDPgalactose + 1,2-Diacyl-sn-glycerol (dioctadecanoyl, n-C18_0) -> H+ + UDP + 1,2-Diacyl-3-beta-D-galactosyl-sn-glycerol (n-C18_0) | cytosol | - | - | -
digalactosyldiacylglycerol synthase (n-C18_0) | UDPgalactose + 1,2-Diacyl-3-beta-D-galactosyl-sn-glycerol (n-C18_0) -> UDP + Digalactosyl-diacylglycerol(n-C18_0) | cytosol | - | - | -
Phosphatidate phosphatase (n-C18_3) | H2O + 1,2-dioctadec-9-12-15-trienoyl-sn-glycerol 3-phosphate -> Phosphate + 1,2-Diacyl-sn-glycerol (dioctadec-9-12-15-trienoyl, n-C18_3) | cytosol | - | - | -
UDPgalactose_1,2-diacylglycerol 3-beta-D-galactosyltransferase (n-C18_3) | UDPgalactose + 1,2-Diacyl-sn-glycerol (dioctadec-9-12-15-trienoyl, n-C18_3) -> H+ + UDP + 1,2-Diacyl-3-beta-D-galactosyl-sn-glycerol (n-C18_3) | cytosol | - | - | -
digalactosyldiacylglycerol synthase (n-C18_3) | UDPgalactose + 1,2-Diacyl-3-beta-D-galactosyl-sn-glycerol (n-C18_3) -> UDP + Digalactosyl-diacylglycerol(n-C18_3) | cytosol | - | - | -

Subsystem: Galactolipids metabolism